Tyrosine metabolism in Capnocytophaga canimorsus (strain 5)
Subsystem of Path2Models BMID000000140855, a genome-scale metabolic model of Capnocytophaga canimorsus (strain 5). It holds 4 reactions and 5 genes.
The model assigns no subsystems; reactions are grouped by the KEGG pathway of their KEGG reaction, so a group may be only a fragment of its pathway. Arrows are two-way because the pipeline did not curate directions.

- 2-oxoglutarate + L-tyrosine zwitterion <=> 3-(4-hydroxyphenyl)pyruvate + L-glutamate in the intracellular. L-tyrosine:2-oxoglutarate aminotransferase (EC 2.6.1.1, 2.6.1.5, 2.6.1.57, 2.6.1.9), encoded by Ccan_13360 or Ccan_18440 or Ccan_23220.
- H(+) + H2O + dioxygen + L-tyrosine zwitterion <=> H(+) + NH4(+) + 3-(4-hydroxyphenyl)pyruvate + hydrogen peroxide in the intracellular. L-Tyrosine:oxygen oxidoreductase (deaminating) (EC 1.4.3.2), encoded by Ccan_13360 or Ccan_18440 or Ccan_23220.
- pyruvate + L-tyrosine zwitterion <=> 3-(4-hydroxyphenyl)pyruvate + L-alanine zwitterion in the intracellular. L-tyrosine:pyruvate aminotransferase (EC 2.6.1.58), encoded by Ccan_13360 or Ccan_18440 or Ccan_23220.
- H2O + 4-fumarylacetoacetate(2-) <=> H(+) + acetoacetate + fumarate(2-) in the intracellular. 4-fumarylacetoacetate fumarylhydrolase (EC 3.7.1.2), encoded by Ccan_14890 or MetaCyc_GH4O_1530_MONOMER.

Genes: Ccan_13360, Ccan_18440, Ccan_23220, Ccan_14890, MetaCyc_GH4O_1530_MONOMER